# Cardiolipin Biosynthesis CL(a-13:0/a-17:0/i-15:0/i-14:0)[rac] (SMP0366354)

Organism: Homo sapiens
Category: Metabolite Pathway / Metabolic

## Summary
Cardiolipin (CL) is an important component of the inner mitochondrial membrane where it constitutes about 20% of the total lipid composition. It is essential for the optimal function of numerous enzymes that are involved in mitochondrial energy metabolism (Wikipedia). Cardiolipin biosynthesis occurs mainly in the mitochondria, but there also exists an alternative synthesis route for CDP-diacylglycerol that takes place in the endoplasmic reticulum. This second route may supplement this pathway. All membrane-localized enzymes are coloured dark green in the image. First, dihydroxyacetone phosphate (or glycerone phosphate) from glycolysis is used by the cytosolic enzyme glycerol-3-phosphate dehydrogenase [NAD(+)] to synthesize sn-glycerol 3-phosphate. Second, the mitochondrial outer membrane enzyme glycerol-3-phosphate acyltransferase esterifies an acyl-group to the sn-1 position of sn-glycerol 3-phosphate to form 1-acyl-sn-glycerol 3-phosphate (lysophosphatidic acid or LPA). Third, the enzyme 1-acyl-sn-glycerol-3-phosphate acyltransferase converts LPA into phosphatidic acid (PA or 1,2-diacyl-sn-glycerol 3-phosphate) by esterifying an acyl-group to the sn-2 position of the glycerol backbone. PA is then transferred to the inner mitochondrial membrane to continue cardiolipin synthesis. Fourth, magnesium-dependent phosphatidate cytidylyltransferase catalyzes the conversion of PA into CDP-diacylglycerol. Fifth, CDP-diacylglycerol--glycerol-3-phosphate 3-phosphatidyltransferase synthesizes phosphatidylglycerophosphate (PGP). Sixth, phosphatidylglycerophosphatase and protein-tyrosine phosphatase dephosphorylates PGP to form phosphatidylglycerol (PG). Last, cardiolipin synthase catalyzes the synthesis of cardiolipin by transferring a phosphatidyl group from a second CDP-diacylglycerol to PG. It requires a divalent metal cation cofactor.

## Reactions among these elements
1. Dihydroxyacetone phosphate + NADH => Glycerol 3-phosphate + NAD; enzyme: Glycerol-3-phosphate dehydrogenase [NAD(+)], cytoplasmic (GPD1)
2. Anteisotridecanoyl-CoA + Glycerol 3-phosphate => Coenzyme A + LysoPA(a-13:0/0:0); enzyme: Glycerol-3-phosphate acyltransferase (GPAM)
3. LysoPA(a-13:0/0:0) + Anteisoheptadecanoyl-CoA => PA(a-13:0/a-17:0) + Coenzyme A; enzyme: 1-Acyl-sn-glycerol-3-phosphate acyltransferase epsilon (AGPAT5)
4. Cytidine triphosphate + PA(a-13:0/a-17:0) => Pyrophosphate + CDP-DG(a-13:0/a-17:0); enzyme: Phosphatidate cytidylyltransferase 2 (CDS2)
5. CDP-DG(a-13:0/a-17:0) + Glycerol 3-phosphate => PGP(a-13:0/a-17:0) + Cytidine monophosphate; enzyme: CDP-diacylglycerol--glycerol-3-phosphate 3-phosphatidyltransferase, mitochondrial (PGS1)

## Proteins
Glycerol-3-phosphate dehydrogenase [NAD(+)], cytoplasmic (GPD1, P21695); 1-Acyl-sn-glycerol-3-phosphate acyltransferase epsilon (AGPAT5, Q9NUQ2); Phosphatidate cytidylyltransferase 2 (CDS2, O95674); CDP-diacylglycerol--glycerol-3-phosphate 3-phosphatidyltransferase, mitochondrial (PGS1, Q32NB8); Phosphatidylglycerophosphatase and protein-tyrosine phosphatase 1 (PTPMT1, Q8WUK0); Cardiolipin synthase (CRLS1, Q9UJA2); Glycerol-3-phosphate acyltransferase

## Genes in the diagram
GPAM

## Metabolites
Anteisoheptadecanoyl-CoA; Anteisotridecanoyl-CoA; CDP-DG(a-13:0/a-17:0); CDP-DG(i-15:0/i-14:0); Coenzyme A; Cytidine monophosphate; Cytidine triphosphate; Dihydroxyacetone phosphate; Glycerol 3-phosphate; Hydrogen Ion; LysoPA(a-13:0/0:0); NAD; NADH; PA(a-13:0/a-17:0); PG(16:0/16:0); PGP(a-13:0/a-17:0); Phosphate; Pyrophosphate; Water

## References
PMID 16678169, PMID 21173190, PMID 22409430, PMID 16460752, PMID 24549054, PMID 7772607, PMID 14702039, PMID 17974005